One subsystem of agita_genomic (mishakula-group/Dechloromonas_agitata_GSM), a genome-scale metabolic model of an organism or community that the file does not name: 50 reactions and 5 genes.

1. Butanoate:CoA ligase (AMP-forming), EC 6.2.1.3
   ATP-c0 + CoA-c0 + Butyrate → PPi-c0 + H+-c0 + AMP-c0 + Butyryl-CoA-c0  (cytosol)
   Genes: NZ_KI912532_1_2278586_2280244 or NZ_KI912532_1_615450_613840
   KEGG R01176; MetaNetX MNXR106852

2. fatty-acid--CoA ligase (Iso-C16:1), EC 6.2.1.3
   ATP-c0 + CoA-c0 + Fatty acid (Iso-C16-c0 ⇌ PPi-c0 + H+-c0 + AMP-c0 + Iso-C16:1 CoA  (cytosol)
   Genes: NZ_KI912532_1_2278586_2280244 or NZ_KI912532_1_615450_613840

3. fatty-acid--CoA ligase (anteiso-C17:1), EC 6.2.1.3
   ATP-c0 + CoA-c0 + Fatty acid (Anteiso-C17-c0 ⇌ PPi-c0 + H+-c0 + AMP-c0 + Anteiso-C17:1 CoA  (cytosol)
   Genes: NZ_KI912532_1_2278586_2280244 or NZ_KI912532_1_615450_613840

4. fatty-acid--CoA ligase (Iso-C17:1), EC 6.2.1.3
   ATP-c0 + CoA-c0 + Fatty acid (Iso-C17-c0 ⇌ PPi-c0 + H+-c0 + AMP-c0 + Iso-C17:1 CoA  (cytosol)
   Genes: NZ_KI912532_1_2278586_2280244 or NZ_KI912532_1_615450_613840

5. 2,5-dioxopentanoate:NADP+ 5-oxidoreductase, EC 1.2.1.26
   H2O-c0 + NADP-c0 + 2,5-Dioxopentanoate ⇌ 2 H+-c0 + 2-Oxoglutarate-c0 + NADPH-c0  (cytosol)
   Genes: NZ_KI912532_1_1338042_1336603 or NZ_KI912532_1_1972421_1970919
   KEGG R00264; MetaNetX MNXR106443

6. 3-aminopropanal:NAD+ oxidoreductase, EC 1.2.1.5
   2 H+-c0 + NADH-c0 + beta-Alanine-c0 ⇌ H2O-c0 + NAD-c0 + 3-Aminopropanal-c0  (cytosol)
   Genes: NZ_KI912532_1_1338042_1336603 or NZ_KI912532_1_1972421_1970919
   KEGG R00904; MetaNetX MNXR95748

7. Acetaldehyde:NAD+ oxidoreductase, EC 1.2.1.5
   H2O-c0 + NAD-c0 + Acetaldehyde-c0 → 2 H+-c0 + NADH-c0 + Acetate-c0  (cytosol)
   Genes: NZ_KI912532_1_1338042_1336603 or NZ_KI912532_1_1972421_1970919
   KEGG R00710; MetaNetX MNXR95749

8. hexadecanoyl-CoA:NADP+ trans-2-oxidoreductase, EC 1.3.1.8
   H+-c0 + NADPH-c0 + (2E)-Hexadecenoyl-CoA-c0 → NADP-c0 + Palmitoyl-CoA-c0  (cytosol)
   Genes: NZ_KI912532_1_786535_787662
   KEGG R01278; MetaNetX MNXR95375

9. 4-Aminobutyraldehyde:NAD+ oxidoreductase, EC 1.2.1.3, 1.1.1.70
   H2O-c0 + NADP-c0 + 4-Aminobutanal-c0 → 2 H+-c0 + NADPH-c0 + GABA-c0  (cytosol)
   Genes: NZ_KI912532_1_1338042_1336603 or NZ_KI912532_1_1972421_1970919
   KEGG R01986; MetaNetX MNXR94991

10. 2-Propyn-1-al:NAD+ oxidoreductase, EC 1.2.1.3, 1.1.1.70
   H2O-c0 + NAD-c0 + 2-Propyn-1-al ⇌ 2 H+-c0 + NADH-c0 + Propynoate  (cytosol)
   Genes: NZ_KI912532_1_1338042_1336603 or NZ_KI912532_1_1972421_1970919
   KEGG R02940; MetaNetX MNXR107839

11. 4-Trimethylammoniobutanal:NAD+ 1-oxidoreductase, EC 1.2.1.47
   H2O-c0 + NAD-c0 + 4-Trimethylammoniobutanal ⇌ 2 H+-c0 + NADH-c0 + gamma-butyrobetaine-c0  (cytosol)
   Genes: NZ_KI912532_1_1338042_1336603 or NZ_KI912532_1_1972421_1970919
   KEGG R03283; MetaNetX MNXR108074

12. 3,4-Dihydroxyphenylacetaldehyde:NAD+ oxidoreductase, EC 1.2.1.29
   H2O-c0 + NAD-c0 + Protocatechuatealdehyde-c0 ⇌ 2 H+-c0 + NADH-c0 + Homoprotocatechuate-c0  (cytosol)
   Genes: NZ_KI912532_1_1338042_1336603 or NZ_KI912532_1_1972421_1970919
   KEGG R03300; MetaNetX MNXR94831

13. trans-Oct-2-enoyl-CoA reductase, EC 1.3.1.8
   H+-c0 + NADPH-c0 + (2E)-Octenoyl-CoA-c0 → NADP-c0 + Octanoyl-CoA-c0  (cytosol)
   Genes: NZ_KI912532_1_786535_787662
   KEGG R03776; MetaNetX MNXR95371

14. trans-Dodec-2-enoyl-CoA reductase, EC 1.3.1.8
   H+-c0 + NADPH-c0 + (2E)-Dodecenoyl-CoA-c0 → NADP-c0 + Lauroyl-CoA-c0  (cytosol)
   Genes: NZ_KI912532_1_786535_787662
   KEGG R03856; MetaNetX MNXR95373

15. (S)-Methylmalonate semialdehyde:NAD+ oxidoreductase, EC 1.2.1.3, 1.1.1.70
   H2O-c0 + NAD-c0 + 3-Oxo-2-methylpropanoate-c0 ⇌ 2 H+-c0 + NADH-c0 + Methylmalonate-c0  (cytosol)
   Genes: NZ_KI912532_1_1338042_1336603 or NZ_KI912532_1_1972421_1970919

16. trans-Tetradec-2-enoyl-CoA reductase, EC 1.3.1.8
   H+-c0 + NADPH-c0 + (2E)-Tetradecenoyl-CoA-c0 → NADP-c0 + Myristoyl-CoA-c0  (cytosol)
   Genes: NZ_KI912532_1_786535_787662
   KEGG R03989; MetaNetX MNXR95374

17. Imidazole acetaldehyde:NAD+ oxidoreductase, EC 1.2.1.3, 1.1.1.70
   H2O-c0 + NAD-c0 + Imidazole acetaldehyde-c0 ⇌ 2 H+-c0 + NADH-c0 + 4-Imidazoleacetate-c0  (cytosol)
   Genes: NZ_KI912532_1_1338042_1336603 or NZ_KI912532_1_1972421_1970919
   KEGG R04065; MetaNetX MNXR95745

18. 3alpha,7alpha-Dihydroxy-5beta-cholestan-26-al:NAD+ oxidoreductase, EC 1.2.1.3, 1.1.1.70
   H2O-c0 + NAD-c0 + 3alpha,7alpha-Dihydroxy-5beta-cholestan-26-al ⇌ 2 H+-c0 + NADH-c0 + 3alpha,7alpha-Dihydroxy-5beta-cholestanate  (cytosol)
   Genes: NZ_KI912532_1_1338042_1336603 or NZ_KI912532_1_1972421_1970919
   KEGG R04506; MetaNetX MNXR108934

19. trans-Dec-2-enoyl-CoA reductase, EC 1.3.1.8
   H+-c0 + NADPH-c0 + (2E)-Decenoyl-CoA-c0 → NADP-c0 + Decanoyl-CoA-c0  (cytosol)
   Genes: NZ_KI912532_1_786535_787662
   KEGG R04753; MetaNetX MNXR109094

20. 3,4-Dihydroxymandelaldehyde:NAD+ oxidoreductase, EC 1.2.1.5
   H2O-c0 + NAD-c0 + 3,4-Dihydroxymandelaldehyde-c0 ⇌ 2 H+-c0 + NADH-c0 + Dihydroxymandelic acid  (cytosol)
   Genes: NZ_KI912532_1_1338042_1336603 or NZ_KI912532_1_1972421_1970919
   KEGG R04882; MetaNetX MNXR109188

21. 3-Methoxy-4-hydroxyphenylglycolaldehyde:NAD+ oxidoreductase, EC 1.2.1.5
   H2O-c0 + NAD-c0 + 3-Methoxy-4-hydroxyphenylglycolaldehyde ⇌ 2 H+-c0 + NADH-c0 + Vanillylmandelic acid  (cytosol)
   Genes: NZ_KI912532_1_1338042_1336603 or NZ_KI912532_1_1972421_1970919
   KEGG R04891; MetaNetX MNXR109196

22. 5-Hydroxyindoleacetaldehyde:NAD+ oxidoreductase, EC 1.2.1.3, 1.1.1.70
   H2O-c0 + NAD-c0 + 5-Hydroxyindoleacetaldehyde-c0 ⇌ 2 H+-c0 + NADH-c0 + 5-Hydroxyindoleacetate  (cytosol)
   Genes: NZ_KI912532_1_1338042_1336603 or NZ_KI912532_1_1972421_1970919
   KEGG R04903; MetaNetX MNXR109205

23. N4-Acetylaminobutanal:NAD+ oxidoreductase, EC 1.2.1.3, 1.1.1.70
   H2O-c0 + NAD-c0 + N4-Acetylaminobutanal-c0 ⇌ 2 H+-c0 + NADH-c0 + 4-Acetamidobutanoate-c0  (cytosol)
   Genes: NZ_KI912532_1_1338042_1336603 or NZ_KI912532_1_1972421_1970919
   KEGG R05050; MetaNetX MNXR101805

24. Chloroacetaldehyde:NAD+ oxidoreductase, EC 1.2.1.3, 1.1.1.70
   H2O-c0 + NAD-c0 + 2-Chloroethanal ⇌ 2 H+-c0 + NADH-c0 + Chloroacetic acid  (cytosol)
   Genes: NZ_KI912532_1_1338042_1336603 or NZ_KI912532_1_1972421_1970919
   KEGG R05286; MetaNetX MNXR109457

25. Aldehyde:NAD+ oxidoreductase, EC 1.2.1.3, 1.1.1.70
   H2O-c0 + NAD-c0 + Perillaldehyde ⇌ 2 H+-c0 + NADH-c0 + Perillic acid  (cytosol)
   Genes: NZ_KI912532_1_1338042_1336603 or NZ_KI912532_1_1972421_1970919
   KEGG R06366; MetaNetX MNXR110183

26. trans-Hex-2-enoyl-CoA reductase, EC 1.3.1.8
   H+-c0 + NADPH-c0 + (2E)-Hexenoyl-CoA-c0 → NADP-c0 + Hexanoyl-CoA  (cytosol)
   Genes: NZ_KI912532_1_786535_787662
   KEGG R06985; MetaNetX MNXR110699

27. 1-octanal dehydrogenase (NAD+), EC 1.2.1.3, 1.1.1.70
   H2O-c0 + NAD-c0 + octanal-c0 ⇌ 2 H+-c0 + NADH-c0 + octanoate-c0  (cytosol)
   Genes: NZ_KI912532_1_1338042_1336603 or NZ_KI912532_1_1972421_1970919
   MetaNetX MNXR95760

28. fatty aldehyde dehydrogenase, EC 1.2.1.3, 1.1.1.70
   H2O-c0 + NAD-c0 + octanal-c0 ⇌ 2 H+-c0 + NADH-c0 + octanoate-c0  (cytosol)
   Genes: NZ_KI912532_1_1338042_1336603 or NZ_KI912532_1_1972421_1970919

29. 3-Butyn-1-al:NAD+ oxidoreductase, EC 1.2.1.3, 1.1.1.70
   H2O-c0 + NAD-c0 + 3-Butyn-1-al ⇌ 2 H+-c0 + NADH-c0 + 3-Butynoate  (cytosol)
   Genes: NZ_KI912532_1_1338042_1336603 or NZ_KI912532_1_1972421_1970919

30. octanoyl-CoA ligase, EC 6.2.1.3
   ATP-c0 + CoA-c0 + octanoate-c0 → PPi-c0 + H+-c0 + AMP-c0 + Octanoyl-CoA-c0  (cytosol)
   Genes: NZ_KI912532_1_2278586_2280244 or NZ_KI912532_1_615450_613840
   MetaNetX MNXR99205

31. D-Glyceraldehyde:NAD+ oxidoreductase, EC 1.2.1.3, 1.1.1.70
   H2O-c0 + NAD-c0 + D-Glyceraldehyde-c0 → 2 H+-c0 + NADH-c0 + Glycerate-c0  (cytosol)
   Genes: NZ_KI912532_1_1338042_1336603 or NZ_KI912532_1_1972421_1970919
   KEGG R01752; MetaNetX MNXR100310

32. 4-aminobutanal:NAD+ 1-oxidoreductase, EC 1.2.1.3, 1.1.1.70
   H2O-c0 + NAD-c0 + 4-Aminobutanal-c0 → 2 H+-c0 + NADH-c0 + GABA-c0  (cytosol)
   Genes: NZ_KI912532_1_1338042_1336603 or NZ_KI912532_1_1972421_1970919
   KEGG R02549; MetaNetX MNXR95191

33. Indole-3-acetaldehyde:NAD+ oxidoreductase, EC 1.2.1.3, 1.1.1.70
   H2O-c0 + NAD-c0 + Indoleacetaldehyde-c0 → 2 H+-c0 + NADH-c0 + Indoleacetate-c0  (cytosol)
   Genes: NZ_KI912532_1_1338042_1336603 or NZ_KI912532_1_1972421_1970919
   KEGG R02678; MetaNetX MNXR95744 Closed in the default model.

34. Palmitate:CoA ligase (AMP-forming), EC 6.2.1.3
   ATP-c0 + CoA-c0 + Palmitate-c0 → PPi-c0 + H+-c0 + AMP-c0 + Palmitoyl-CoA-c0  (cytosol)
   Genes: NZ_KI912532_1_2278586_2280244 or NZ_KI912532_1_615450_613840
   KEGG R01280; MetaNetX MNXR99153

35. FACOAL170(anteiso), EC 6.2.1.3
   ATP-c0 + CoA-c0 + fa12 → PPi-c0 + AMP-c0 + fa12coa  (cytosol)
   Genes: NZ_KI912532_1_2278586_2280244 or NZ_KI912532_1_615450_613840

36. FACOAL170(ISO), EC 6.2.1.3
   ATP-c0 + CoA-c0 + fa11 → PPi-c0 + AMP-c0 + fa11coa  (cytosol)
   Genes: NZ_KI912532_1_2278586_2280244 or NZ_KI912532_1_615450_613840

37. acyl-coenzyme A ligase, EC 6.2.1.3
   ATP-c0 + CoA-c0 + Myristic acid → PPi-c0 + H+-c0 + AMP-c0 + Myristoyl-CoA-c0  (cytosol)
   Genes: NZ_KI912532_1_2278586_2280244 or NZ_KI912532_1_615450_613840

38. fatty-acid-CoA ligase (decanoate transport via vectoral Co-A coupling), EC 6.2.1.3
   ATP-c0 [cytosol] + CoA-c0 [cytosol] + H+-e0 [extracellular] + Decanoate [extracellular] → PPi-c0 [cytosol] + 2 H+-c0 [cytosol] + AMP-c0 [cytosol] + Decanoyl-CoA-c0 [cytosol]
   Genes: NZ_KI912532_1_2278586_2280244 or NZ_KI912532_1_615450_613840

39. fatty-acid-CoA ligase (dodecanoate transport via vectoral Co-A coupling), EC 6.2.1.3
   ATP-c0 [cytosol] + CoA-c0 [cytosol] + H+-e0 [extracellular] + ddca [extracellular] → PPi-c0 [cytosol] + 2 H+-c0 [cytosol] + AMP-c0 [cytosol] + Lauroyl-CoA-c0 [cytosol]
   Genes: NZ_KI912532_1_2278586_2280244 or NZ_KI912532_1_615450_613840

40. fatty-acid-CoA ligase (tetradecanoate transport via vectoral Co-A coupling), EC 6.2.1.3
   ATP-c0 [cytosol] + CoA-c0 [cytosol] + H+-e0 [extracellular] + Myristic acid [extracellular] → PPi-c0 [cytosol] + 2 H+-c0 [cytosol] + AMP-c0 [cytosol] + Myristoyl-CoA-c0 [cytosol]
   Genes: NZ_KI912532_1_2278586_2280244 or NZ_KI912532_1_615450_613840

41. fatty-acid-CoA ligase (tetradecenoate transport via vectoral Co-A coupling), EC 6.2.1.3
   ATP-c0 [cytosol] + CoA-c0 [cytosol] + H+-e0 [extracellular] + tetradecenoate [extracellular] → PPi-c0 [cytosol] + H+-c0 [cytosol] + AMP-c0 [cytosol] + Tetradecenoyl-CoA [cytosol]
   Genes: NZ_KI912532_1_2278586_2280244 or NZ_KI912532_1_615450_613840

42. fatty-acid-CoA ligase (hexadecanoate transport via vectoral Co-A coupling), EC 6.2.1.3
   ATP-c0 [cytosol] + CoA-c0 [cytosol] + H+-e0 [extracellular] + Palmitate-e0 [extracellular] → PPi-c0 [cytosol] + 2 H+-c0 [cytosol] + AMP-c0 [cytosol] + Palmitoyl-CoA-c0 [cytosol]
   Genes: NZ_KI912532_1_2278586_2280244 or NZ_KI912532_1_615450_613840

43. fatty-acid-CoA ligase (hexadecenoate transport via vectoral Co-A coupling), EC 6.2.1.3
   ATP-c0 [cytosol] + CoA-c0 [cytosol] + H+-e0 [extracellular] + hexadecenoate [extracellular] → PPi-c0 [cytosol] + H+-c0 [cytosol] + AMP-c0 [cytosol] + Hexadecenoyl-CoA [cytosol]
   Genes: NZ_KI912532_1_2278586_2280244 or NZ_KI912532_1_615450_613840

44. fatty-acid-CoA ligase (octadecanoate transport via vectoral Co-A coupling), EC 6.2.1.3
   ATP-c0 [cytosol] + CoA-c0 [cytosol] + H+-e0 [extracellular] + ocdca-e0 [extracellular] → PPi-c0 [cytosol] + 2 H+-c0 [cytosol] + AMP-c0 [cytosol] + strcoa-c0 [cytosol]
   Genes: NZ_KI912532_1_2278586_2280244 or NZ_KI912532_1_615450_613840

45. fatty-acid-CoA ligase (octadecenoate transport via vectoral Co-A coupling), EC 6.2.1.3
   ATP-c0 [cytosol] + CoA-c0 [cytosol] + H+-e0 [extracellular] + octadecenoate [extracellular] → PPi-c0 [cytosol] + H+-c0 [cytosol] + AMP-c0 [cytosol] + Octadecenoyl-CoA [cytosol]
   Genes: NZ_KI912532_1_2278586_2280244 or NZ_KI912532_1_615450_613840

46. fatty-acid-CoA ligase (hexanoate transport via vectoral Co-A coupling), EC 6.2.1.3
   ATP-c0 [cytosol] + CoA-c0 [cytosol] + H+-e0 [extracellular] + Hexanoate-e0 [extracellular] → PPi-c0 [cytosol] + 2 H+-c0 [cytosol] + AMP-c0 [cytosol] + Hexanoyl-CoA [cytosol]
   Genes: NZ_KI912532_1_2278586_2280244 or NZ_KI912532_1_615450_613840

47. fatty-acid-CoA ligase (octanoate transport via vectoral Co-A coupling), EC 6.2.1.3
   ATP-c0 [cytosol] + CoA-c0 [cytosol] + H+-e0 [extracellular] + octanoate-e0 [extracellular] → PPi-c0 [cytosol] + 2 H+-c0 [cytosol] + AMP-c0 [cytosol] + Octanoyl-CoA-c0 [cytosol]
   Genes: NZ_KI912532_1_2278586_2280244 or NZ_KI912532_1_615450_613840

48. acyl-coenzyme A ligase, EC 6.2.1.3
   ATP-c0 + CoA-c0 + ocdca-c0 → PPi-c0 + H+-c0 + AMP-c0 + strcoa-c0  (cytosol)
   Genes: NZ_KI912532_1_2278586_2280244 or NZ_KI912532_1_615450_613840
   MetaNetX MNXR99164

49. acyl-coenzyme A ligase, EC 6.2.1.3
   ATP-c0 + CoA-c0 + ddca → PPi-c0 + H+-c0 + AMP-c0 + Lauroyl-CoA-c0  (cytosol)
   Genes: NZ_KI912532_1_2278586_2280244 or NZ_KI912532_1_615450_613840
   MetaNetX MNXR120051

50. fatty-acid--CoA ligase (decanoate), peroxisomal, EC 6.2.1.3
   ATP-c0 + CoA-c0 + Decanoate → PPi-c0 + H+-c0 + AMP-c0 + Decanoyl-CoA-c0  (cytosol)
   Genes: NZ_KI912532_1_2278586_2280244 or NZ_KI912532_1_615450_613840
   MetaNetX MNXR118203

Genes: NZ_KI912532_1_1338042_1336603, NZ_KI912532_1_1972421_1970919, NZ_KI912532_1_2278586_2280244, NZ_KI912532_1_615450_613840, NZ_KI912532_1_786535_787662

Subsystem: sphingosine and sphingosine-1-phosphate metabolism